Model Exported from COBRA Toolbox (hongzhonglu/yeast_GEM_multi_omics_analysis): Transport [c, mm]
Organism: Saccharomyces cerevisiae S288C
14 reactions.

1. H2O transport, cytoplasm-mitochondrial membrane
   H2O (s_0803) ⇌ H2O (s_3226)  (cytoplasm)

2. carbon dioxide transport, cytoplasm-mitochondrial membrane
   CO2 (s_0456) ⇌ CO2 (s_3129)  (cytoplasm)

3. palmitoleoyl-CoA transport, cytoplasm-mitochondrial membrane
   palmitoleoyl-CoA(4-) (s_2877) ⇌ palmitoleoyl-CoA(4-) (s_3320)  (cytoplasm)

4. oleoyl-CoA transport, cytoplasm-mitochondrial membrane
   oleoyl-CoA (s_1262) ⇌ oleoyl-CoA (s_3322)  (cytoplasm)

5. diglyceride (1-16:0, 2-16:1) transport, mitochondrial membrane-cytoplasm
   diglyceride (1-16:0, 2-16:1) (s_3521) ⇌ diglyceride (1-16:0, 2-16:1) (s_3497)  (cytoplasm)

6. diglyceride (1-16:1, 2-16:1) transport, mitochondrial membrane-cytoplasm
   diglyceride (1-16:1, 2-16:1) (s_3522) ⇌ diglyceride (1-16:1, 2-16:1) (s_3500)  (cytoplasm)

7. diglyceride (1-18:0, 2-16:1) transport, mitochondrial membrane-cytoplasm
   diglyceride (1-18:0, 2-16:1) (s_3523) ⇌ diglyceride (1-18:0, 2-16:1) (s_3502)  (cytoplasm)

8. diglyceride (1-18:1, 2-16:1) transport, mitochondrial membrane-cytoplasm
   diglyceride (1-18:1, 2-16:1) (s_3524) ⇌ diglyceride (1-18:1, 2-16:1) (s_3504)  (cytoplasm)

9. diglyceride (1-16:0, 2-18:1) transport, mitochondrial membrane-cytoplasm
   diglyceride (1-16:0, 2-18:1) (s_3525) ⇌ diglyceride (1-16:0, 2-18:1) (s_3506)  (cytoplasm)

10. diglyceride (1-16:1, 2-18:1) transport, mitochondrial membrane-cytoplasm
   diglyceride (1-16:1, 2-18:1) (s_3526) ⇌ diglyceride (1-16:1, 2-18:1) (s_3508)  (cytoplasm)

11. palmitate transport, mitochondrial membrane-cytoplasm
   palmitate (s_3271) ⇌ palmitate (s_1286)  (cytoplasm)

12. stearate transport, mitochondrial membrane-cytoplasm
   stearate (s_3277) ⇌ stearate (s_1449)  (cytoplasm)

13. phosphatidylglycerol transport
   phosphatidylglycerol backbone (s_3736) → phosphatidylglycerol backbone (s_3737)  (cytoplasm)
   Note: pseudo-reaction part of the SLIMEr formalism (PR #112); units in mg/gDWh

14. cardiolipin transport
   cardiolipin backbone (s_3738) → cardiolipin backbone (s_3739)  (cytoplasm)
   Note: pseudo-reaction part of the SLIMEr formalism (PR #112); units in mg/gDWh